Path2Models BMID000000140580: Lysine degradation
Organism: Bacillus cereus (strain G9842)
12 reactions and 20 genes.
The model assigns no subsystems; reactions are grouped by the KEGG pathway of their KEGG reaction, so a group may be only a fragment of its pathway. Arrows are two-way because the pipeline did not curate directions.

1. (S)-3-Hydroxybutanoyl-CoA hydro-lyase (MNXR1863_i), EC 4.2.1.-, 4.2.1.116, 4.2.1.17, 4.2.1.55
   H2O + crotonoyl-CoA(4-) ⇌ (S)-3-hydroxybutanoyl-CoA(4-)  (intracellular)
   Genes: BCG9842_B0603 or MetaCyc_GI5L_892_MONOMER or MetaCyc_GI5L_2468_MONOMER or MetaCyc_GI5L_4649_MONOMER or MetaCyc_GI5L_5153_MONOMER

2. (S)-3-Hydroxybutanoyl-CoA:NAD+ oxidoreductase (MNXR2899_i), EC 1.1.1.157, 1.1.1.211, 1.1.1.35
   H(+) + NADH(2-) + acetoacetyl-CoA(4-) ⇌ (S)-3-hydroxybutanoyl-CoA(4-) + NAD(+)  (intracellular)
   Genes: BCG9842_B0094 or BCG9842_B5486

3. 4-Trimethylammoniobutanal:NAD+ 1-oxidoreductase (MNXR6959_i), EC 1.2.1.3, 1.2.1.47
   H2O + NAD(+) + 4-trimethylammoniobutanal ⇌ 2 H(+) + NADH(2-) + 4-(trimethylammonio)butanoate  (intracellular)
   Genes: BCG9842_B1655 or BCG9842_B2450 or BCG9842_B4008

4. L-erythro-3,5-diaminohexanoate:NAD+ oxidoreductase (deaminating) (MNXR7279_i), EC 1.4.1.11, 1.4.1.-
   H(+) + NADH(2-) + NH4(+) + (5S)-5-amino-3-oxohexanoic acid zwitterion ⇌ (3S,5S)-3,5-diammoniohexanoate + H2O + NAD(+)  (intracellular)

5. (3S)-3,6-Diaminohexanoate 5,6-aminomutase (MNXR6765_i), EC 5.4.3.3
   (3S)-3,6-diammoniohexanoate ⇌ (3S,5S)-3,5-diammoniohexanoate  (intracellular)

6. Acetyl-CoA:acetyl-CoA C-acetyltransferase (MNXR341_i), EC 2.3.1.16, 2.3.1.9
   CoA + acetoacetyl-CoA(4-) ⇌ 2 acetyl-CoA(4-)  (intracellular)
   Genes: BCG9842_B1109 or BCG9842_B1582 or BCG9842_B5485

7. D-Lysine:2-oxocarboxylate aminotransferase (MNXR15177_i), EC 2.6.1.21
   a 2-oxocarboxylate + D-lysinium(1+) ⇌ a D-amino acid + 6-amino-2-oxohexanoic acid zwitterion  (intracellular)
   Genes: BCG9842_B3086 or BCG9842_B5604

8. 2-Oxoadipate:lipoamde 2-oxidoreductase(decarboxylating and acceptor-succinylating) (MNXR48472_i), EC 1.2.4.2
   2 H(+) + 2-oxoadipate(2-) + Enzyme N6-(lipoyl)lysine ⇌ CO(2) + [Dihydrolipoyllysine-residue succinyltransferase] S-glutaryldihydrolipoyllysine  (intracellular)
   Genes: BCG9842_B4030

9. Glutaryl-CoA:dihydrolipoamide S-succinyltransferase (MNXR15077_i), EC 2.3.1.61
   dihydrolipoylprotein + glutaryl-CoA(5-) ⇌ CoA + [Dihydrolipoyllysine-residue succinyltransferase] S-glutaryldihydrolipoyllysine  (intracellular)
   Genes: BCG9842_B4031

10. L-lysine carboxy-lyase (cadaverine-forming) (MNXR3346_i), EC 4.1.1.18
   H(+) + L-lysinium(1+) ⇌ CO(2) + cadaverine  (intracellular)
   Genes: BCG9842_B1175

11. L-Lysine 2,3-aminomutase (MNXR3345_i), EC 5.4.3.2
   L-lysinium(1+) ⇌ (3S)-3,6-diammoniohexanoate  (intracellular)
   Genes: BCG9842_B3042 or MetaCyc_GI5L_2235_MONOMER

12. L-3-Aminobutyryl-CoA ammonia-lyase (MNXR8615_i), EC 4.3.1.14
   NH4(+) + crotonoyl-CoA(4-) ⇌ L-3-aminobutanoyl-CoA(3-)  (intracellular)

Genes: BCG9842_B0094, BCG9842_B5486, BCG9842_B0603, MetaCyc_GI5L_892_MONOMER, MetaCyc_GI5L_2468_MONOMER, MetaCyc_GI5L_4649_MONOMER, MetaCyc_GI5L_5153_MONOMER, BCG9842_B1109, BCG9842_B1582, BCG9842_B5485, BCG9842_B3086, BCG9842_B5604, BCG9842_B4030, BCG9842_B1175, BCG9842_B3042, MetaCyc_GI5L_2235_MONOMER, BCG9842_B1655, BCG9842_B2450, BCG9842_B4008, BCG9842_B4031